A KEGG organism pathway
Organism: Endosymbiont of Acanthamoeba sp. UWC8 (Prokaryotes > Bacteria > Alphaproteobacteria > unclassified Holosporaceae)
Projected from a reference pathway through KEGG orthologs, so not all of it need apply to this organism.

Reactions:
2-Hydroxymuconate <=> gamma-Oxalocrotonate (R03966, EC 5.3.2.6). Catalysed by 4-oxalocrotonate tautomerase: I862_01185.
Acetoacetyl-CoA => Acetyl-CoA. 2 Acetyl-CoA <=> CoA + Acetoacetyl-CoA (R00238, EC 2.3.1.9). Catalysed by acetyl-CoA C-acetyltransferase: I862_06985.

Name of this pathway: Benzoate degradation - Endosymbiont of Acanthamoeba sp. UWC8
KEGG pathway eaa00362
Class: Metabolism > Xenobiotics biodegradation and metabolism
